Nitrogen metabolism in an organism or community that the file does not name
Subsystem of lane122s000530_shovill (franciscozorrilla/soil_auxo), a genome-scale metabolic model of an organism or community that the file does not name. It holds 6 reactions and 3 genes.
The model file names no subsystems; reactions are grouped by the subsystem or pathway that their identifiers have in BiGG, VMH, KEGG or MetaCyc, so a group may be only a fragment of its pathway.

1. Allantoinase (ALLTN), EC 3.5.2.5
   Allantoin + H2O → Allantoate + H+  (cytosol)
   Genes: contig00006_153

2. Glycine cleavage system, cytosol (GLYCL_2), EC 1.4.4.2, 1.8.1.4, 2.1.2.10
   CO2 + 5,10-Methylenetetrahydrofolate + NADH + Ammonium → Glycine + NAD+ + 5,6,7,8-Tetrahydrofolate  (cytosol)
   Genes: contig00003_224

3. Nitrate reductase (Ubiquinol-8) (NO3R1bpp)
   Nitrate [periplasm] + Ubiquinol-8 [cytosol] → H2O [periplasm] + Nitrite [periplasm] + Ubiquinone-8 [cytosol]

4. Nitric oxide dioxygenase (NODOx), EC 1.14.12.17
   NADH + 2 Nitric oxide + 2 O2 → H+ + NAD+ + 2 Nitrate  (cytosol)
   Genes: contig00002_60

5. Nitric oxide dioxygenase (NODOy), EC 1.14.12.17
   NADPH + 2 Nitric oxide + 2 O2 → H+ + NADP+ + 2 Nitrate  (cytosol)
   Genes: contig00002_60

6. Ureidoglycolate hydrolase (UGLYCH), EC 3.5.1.116, 3.5.3.19
   H2O + 2 H+ + (-)-Ureidoglycolate → CO2 + Glyoxylate + 2 Ammonium  (cytosol)